One subsystem of SRR9274967.asm1 (Gibbons-Lab/2021_microbiome_course_data), a genome-scale metabolic model of an organism or community that the file does not name: 12 reactions and 13 genes.
The model file names no subsystems; reactions are grouped by the subsystem or pathway that their identifiers have in BiGG, VMH, KEGG or MetaCyc, so a group may be only a fragment of its pathway.

1. L-arginine transport via ABC system, EC 3.6.3.21
   L-Arginine [extracellular space] + ATP [cytosol] + H2O [cytosol] → ADP [cytosol] + L-Arginine [cytosol] + H+ [cytosol] + Phosphate [cytosol]
   Genes: k141_16_53 or k141_22_16 or k141_30_4 or k141_57_19 or (k141_22_16 and k141_30_5) or (k141_22_15 and k141_22_16 and k141_30_5)
   Rhea 29879, 29880; MetaNetX MNXR95952

2. L-asparagine transport via ABC system
   L-Asparagine [extracellular space] + ATP [cytosol] + H2O [cytosol] → ADP [cytosol] + L-Asparagine [cytosol] + H+ [cytosol] + Phosphate [cytosol]
   Genes: k141_16_53 or k141_22_16 or k141_30_4 or k141_57_19
   MetaNetX MNXR96065

3. Glycine transport via ABC system
   ATP [cytosol] + Glycine [extracellular space] + H2O [cytosol] → ADP [cytosol] + Glycine [cytosol] + H+ [cytosol] + Phosphate [cytosol]
   Genes: k141_16_53 or k141_22_16 or k141_30_4 or k141_57_19
   MetaNetX MNXR100367

4. L-lysine transport via ABC system, EC 3.6.3.21
   ATP [cytosol] + H2O [cytosol] + L-Lysine [extracellular space] → ADP [cytosol] + H+ [cytosol] + L-Lysine [cytosol] + Phosphate [cytosol]
   Genes: k141_16_50 or k141_16_53 or k141_22_16 or k141_30_4 or k141_57_19
   Rhea 29887, 29888; MetaNetX MNXR101265

5. NAabc
   ATP [cytosol] + H2O [cytosol] + Sodium [extracellular space] → ADP [cytosol] + H+ [cytosol] + Sodium [cytosol] + Phosphate [cytosol]
   Genes: k141_34_47 or k141_56_32

6. NO3abc
   ATP [cytosol] + H2O [cytosol] + Nitrate [extracellular space] → ADP [cytosol] + H+ [cytosol] + Nitrate [cytosol] + Phosphate [cytosol]
   Genes: k141_16_26

7. PHEabc
   ATP [cytosol] + H2O [cytosol] + L-Phenylalanine [extracellular space] → ADP [cytosol] + H+ [cytosol] + L-Phenylalanine [cytosol] + Phosphate [cytosol]
   Genes: k141_16_53 or k141_22_16 or k141_30_4 or k141_57_19

8. Raffinose transport via ABC system (import)
   ATP [cytosol] + H2O [cytosol] + Raffinose [extracellular space] → ADP [cytosol] + H+ [cytosol] + Phosphate [cytosol] + Raffinose [cytosol]
   Genes: k141_13_9
   MetaNetX MNXR103417

9. L-serine transport via ABC system
   ATP [cytosol] + H2O [cytosol] + L-Serine [extracellular space] → ADP [cytosol] + H+ [cytosol] + Phosphate [cytosol] + L-Serine [cytosol]
   Genes: k141_16_53 or k141_22_16 or k141_30_4 or k141_57_19
   MetaNetX MNXR104351

10. L-threonine transport via ABC system
   ATP [cytosol] + H2O [cytosol] + L-Threonine [extracellular space] → ADP [cytosol] + H+ [cytosol] + Phosphate [cytosol] + L-Threonine [cytosol]
   Genes: k141_16_53 or k141_22_16 or k141_30_4 or k141_57_19 or (k141_20_69 and k141_20_70)
   MetaNetX MNXR104849

11. TRPabc
   ATP [cytosol] + H2O [cytosol] + L-Tryptophan [extracellular space] → ADP [cytosol] + H+ [cytosol] + Phosphate [cytosol] + L-Tryptophan [cytosol]
   Genes: k141_16_53 or k141_22_16 or k141_30_4 or k141_57_19

12. TYRabc
   ATP [cytosol] + H2O [cytosol] + L-Tyrosine [extracellular space] → ADP [cytosol] + H+ [cytosol] + Phosphate [cytosol] + L-Tyrosine [cytosol]
   Genes: k141_16_53 or k141_22_16 or k141_30_4 or k141_57_19

Genes: k141_16_53, k141_22_16, k141_30_4, k141_57_19, k141_30_5, k141_22_15, k141_16_50, k141_34_47, k141_56_32, k141_16_26, k141_13_9, k141_20_69, k141_20_70

Subsystem: ATP-driven transport